One subsystem of AGORA2 Escherichia coli O157 H7 str EC4009, a genome-scale metabolic model of Escherichia coli O157 H7 str EC4009, version 2.01: 23 reactions and 31 genes.

1. aconitase (half-reaction A, Citrate hydro-lyase), EC 4.2.1.3
   Citrate ⇌ cis-Aconitate + H2O  (cytosol)
   Genes: EC4009_RS0115595 or (EC4009_RS0104795 and EC4009_RS0104795)
   MetaNetX MNXR443

2. aconitase (half-reaction B, Isocitrate hydro-lyase), EC 4.2.1.3
   cis-Aconitate + H2O ⇌ Isocitrate  (cytosol)
   Genes: EC4009_RS0115595 or (EC4009_RS0104795 and EC4009_RS0104795)
   MetaNetX MNXR30609

3. isocitrate dehydrogenase NAD irreversible
   Isocitrate + NAD+ → 2-Oxoglutarate + CO2 + NADH  (cytosol)

4. 2-oxoglutarate dehydrogenase, EC 1.2.4.2
   2-Oxoglutarate + H+ + Thiamine diphosphate → 3-Carboxy-1-hydroxypropyl-ThPP + CO2  (cytosol)
   Genes: 702430.3.2685_12.peg or 702430.3.2686_11.peg or 702430.3.3085_13.peg
   MetaNetX MNXR70375

5. 3-Carboxy-1-hydroxypropyl-ThPP:lipoamide, EC 1.2.4.2
   3-Carboxy-1-hydroxypropyl-ThPP + lipoamide ⇌ S-Succinyldihydrolipoamide + Thiamine diphosphate  (cytosol)
   Genes: 702430.3.2685_12.peg or 702430.3.2686_11.peg or 702430.3.3085_13.peg
   MetaNetX MNXR79613

6. Isocitrate Dehydrogenase (NADP), EC 1.1.1.42
   Isocitrate + NADP+ → 2-Oxoglutarate + CO2 + NADPH  (cytosol)
   Genes: 702430.3.530_7.peg

7. Isocitrate lyase, EC 4.1.3.1
   Isocitrate → glyoxylate + Succinate  (cytosol)
   Genes: 702430.3.140_41.peg
   MetaNetX MNXR31733

8. succinate dehydrogenase
   FAD + Succinate → FADH2 + Fumarate  (cytosol)

9. fumarate reductase, EC 1.3.99.1
   Fumarate + Menaquinol 8 → Menaquinone 8 + Succinate  (cytosol)
   Genes: 702430.3.1849_26.peg or 702430.3.1850_24.peg
   MetaNetX MNXR26704

10. succinate dehydrogenase (irreversible) (menaquinone8)
   Menaquinone 8 + Succinate → Fumarate + Menaquinol 8  (cytosol)
   Genes: 702430.3.2690_33.peg or 702430.3.2691_29.peg

11. fumarate reductase, EC 1.3.99.1
   2-Demethylmenaquinol 8 + Fumarate → 2-Demethylmenaquinone 8 + Succinate  (cytosol)
   Genes: 702430.3.1849_26.peg or 702430.3.1850_24.peg
   MetaNetX MNXR69006

12. succinate dehydrogenase (irreversible), EC 1.3.5.2
   Ubiquinone-8 + Succinate → Fumarate + Ubiquinol-8  (cytosol)
   Genes: 702430.3.2690_33.peg or 702430.3.2691_29.peg
   MetaNetX MNXR69008

13. fumarate reductase, EC 1.3.99.1
   Fumarate + Ubiquinol-8 → Ubiquinone-8 + Succinate  (cytosol)

14. succinyl-CoA synthetase (ADP-forming), EC 6.2.1.5
   ATP + CoA + Succinate ⇌ ADP + phosphate + Succinyl-CoA  (cytosol)
   Genes: 702430.3.2683_20.peg or 702430.3.2684_21.peg
   MetaNetX MNXR4958

15. succinyl-CoA:enzyme N6-(dihydrolipoyl)lysine S-succinyltransferase, irreversible
   dihydrolipoamide + Succinyl-CoA → S-Succinyldihydrolipoamide + CoA  (cytosol)
   Genes: 702430.3.2685_12.peg or 702430.3.2686_11.peg or 702430.3.3085_13.peg

16. Fumarase, EC 4.2.1.2
   Fumarate + H2O ⇌ L-malate  (cytosol)
   Genes: 702430.3.1818_35.peg or 702430.3.1836_36.peg or 702430.3.2679_37.peg or 702430.3.4162_36.peg or 702430.3.4163_34.peg
   Rhea 12463; KEGG R01082; MetaNetX MNXR99705

17. (S)-Malate:FAD oxidoreductase, irreversible
   FAD + L-malate → FADH2 + Oxaloacetate  (cytosol)
   Genes: EC4009_RS0125720

18. Malate Dehydrogenase, EC 1.1.1.299, 1.1.1.37
   L-malate + NAD+ ⇌ H+ + NADH + Oxaloacetate  (cytosol)
   Genes: 702430.3.1212_38.peg
   Rhea 21435; KEGG R00342; MetaNetX MNXR101439

19. Oxaloacetate synthase, reversible, EC 2.3.3.1, 2.3.3.3, 4.1.3.7
   Citrate + CoA + H+ ⇌ Acetyl-CoA + H2O + Oxaloacetate  (cytosol)
   Genes: 702430.3.2693.peg
   MetaNetX MNXR1298

20. phosphoenolpyruvate carboxykinase, EC 4.1.1.49
   ATP + Oxaloacetate → ADP + CO2 + Phosphoenolpyruvate  (cytosol)

21. malic enzyme (NAD), EC 1.1.1.38
   L-malate + NAD+ → CO2 + NADH + Pyruvate  (cytosol)
   Genes: EC4009_RS0117665
   MetaNetX MNXR3470

22. Citrate Lyase, EC 4.1.3.6
   Citrate → Acetate + Oxaloacetate  (cytosol)
   Genes: EC4009_RS0114040 or EC4009_RS0114035 or EC4009_RS0114045
   Rhea 10763; KEGG R00362; MetaNetX MNXR96731

23. succinate dehyrdogenase, EC 1.3.99.1
   FADH2 + Ubiquinone-8 ⇌ FAD + Ubiquinol-8  (cytosol)
   Genes: ((EC4009_RS0109220 or EC4009_RS0113550) and (EC4009_RS0109225 or EC4009_RS0113555)) or EC4009_RS0113565 or EC4009_RS0113560
   MetaNetX MNXR84240

Subsystem: Citric acid cycle